One subsystem of 856.21 (emmamglass/PATHGENN), a genome-scale metabolic model of Fusobacterium varium: 6 reactions and 9 genes.
The model file names no subsystems; reactions are grouped by the subsystem or pathway that their identifiers have in BiGG, VMH, KEGG or MetaCyc, so a group may be only a fragment of its pathway.
Identifiers like gms:SOIL9_79060 are KEGG genes, often of other species, which seem to stand in for this genome's matching genes.

- 3-Indoleacetonitrile + 2 H2O ⇌ Indoleacetate + NH3 in the cytosol. 3-Indoleacetonitrile aminohydrolase (EC 3.5.5.1), encoded by gms:SOIL9_79060 or ful:C4N20_08085.
- Indole-3-acetamide + H2O → NH3 + Indoleacetate in the cytosol. Indole Acetamide Hydrolase (EC 3.5.1.4), encoded by ful:C4N20_07140 or lagg:B0E33_10030 or vei:Veis_0353 or fpf:DCC35_10675 or cad:Curi_c17470.
- L-Tryptophan + H2O ⇌ indol + NH3 + Pyruvate in the cytosol. L-Tryptophan Indole-Lyase (Deaminating; Pyruvate-Forming) (EC 4.1.99.1), encoded by fva:FV113G1_02940.
- N-Formylkynurenine + H2O ⇌ L-Kynurenine + Formate + H+ in the cytosol. Arylformamidase (EC 3.5.1.9), encoded by cia:BEN51_12665.
- 5-Hydroxy-N-formylkynurenine + H2O ⇌ 5-Hydroxykynurenine + Formate + H+ in the cytosol. Aryl-formylamine amidohydrolase (EC 3.5.1.9), encoded by cia:BEN51_12665.
- Formylanthranilate + H2O ⇌ Formate + H+ + Anthranilate in the cytosol. N-Formylanthranilate amidohydrolase (EC 3.5.1.9), encoded by cia:BEN51_12665.

Subsystem: Tryptophan metabolism